Tetrahydrobiopterin metabolism in Veillonella parvula ATCC 17745
Subsystem of AGORA2 Veillonella parvula ATCC 17745, a genome-scale metabolic model of Veillonella parvula ATCC 17745, version 2.01. It holds 4 reactions and 4 genes.

1. Sepiapterin aminohydrolase (APTRNAH)
   Water + proton + Sepiapterin ⇌ Ammonium + Xanthopterin-B2  (cytosol)
   Genes: HMPREF1035_RS07770

2. 6, 7-Dihydropteridine Reductase (DHPR), EC 1.5.1.34
   6,7-dihydrobiopterin + proton + Nicotinamide adenine dinucleotide - reduced → Nicotinamide adenine dinucleotide + 5,6,7,8-tetrahydrobiopterin  (cytosol)
   Genes: HMPREF1035_RS02485

3. GTP Cyclohydrolase I (GTPCI), EC 3.5.4.16
   GTP + Water → 7,8-dihydroneopterin 3-triphosphate(4-) + Formate + proton  (cytosol)
   Genes: 686660.3.1246_1.peg or 686660.3.1725_1.peg

4. NADPH:6, 7-Dihydropteridine Oxidoreductase Ec:1.5.1.34 (r0398)
   6,7-dihydrobiopterin + proton + Nicotinamide adenine dinucleotide phosphate - reduced → Nicotinamide adenine dinucleotide phosphate + 5,6,7,8-tetrahydrobiopterin  (cytosol)
   Genes: HMPREF1035_RS02485